One subsystem of 700447 (SBRG/Pseudomonas_putida_GEMs), a genome-scale metabolic model of an organism or community that the file does not name: 15 reactions and 22 genes.
The model file names no subsystems; reactions are grouped by the subsystem or pathway that their identifiers have in BiGG, VMH, KEGG or MetaCyc, so a group may be only a fragment of its pathway.

1. benzoate 1 2 dioxygenase, EC 1.14.12.10
   Benzoate + H+ + Nicotinamide adenine dinucleotide - reduced + O2 → Cis-1,2-Dihydroxycyclohexa-3,5-diene-1-carboxylate + Nicotinamide adenine dinucleotide  (cytosol)
   Genes: pWW0_102 and pWW0_101 and pWW0_100

2. 1 2 dihydrodihydroxybenzoate dehydrogenase, EC 1.3.1.25
   Cis-1,2-Dihydroxycyclohexa-3,5-diene-1-carboxylate + Nicotinamide adenine dinucleotide → Catechol + CO2 + Nicotinamide adenine dinucleotide - reduced  (cytosol)
   Genes: PP_3164 or pWW0_099

3. catechol 1 2 dioxygenase, EC 1.13.11.1
   Catechol + O2 → Cis,cis-Muconate + 2 H+  (cytosol)
   Genes: PP_3166

4. muconate cycloisomerase, EC 5.5.1.1
   Cis,cis-Muconate + H+ ⇌ Mucolactone  (cytosol)
   Genes: PP_3715

5. mucolactone isomerase, EC 5.3.3.4
   Mucolactone ⇌ 5-Oxo-4,5-dihydrofuran-2-acetate  (cytosol)
   Genes: PP_3714

6. 3 oxoadipate enol lactone hydrolase, EC 3.1.1.24
   5-Oxo-4,5-dihydrofuran-2-acetate + H2O → 3-Oxoadipate + H+  (cytosol)
   Genes: 12633_04083 or 12633_04444

7. 3 oxoadipate CoA transferase, EC 2.8.3.6
   3-Oxoadipate + Succinyl-CoA → 3-Oxoadipyl-CoA + Succinate  (cytosol)
   Genes: (PP_3951 and PP_3952) or 31800_03943

8. coniferyl alcohol dehydrogenase
   Coniferol + Nicotinamide adenine dinucleotide → Coniferyl aldehyde + H+ + Nicotinamide adenine dinucleotide - reduced  (cytosol)
   Genes: PP_2426

9. coniferyl aldehyde dehydrogenase, EC 1.2.1.68
   Coniferyl aldehyde + H2O + Nicotinamide adenine dinucleotide → Ferulate + 2 H+ + Nicotinamide adenine dinucleotide - reduced  (cytosol)
   Genes: 12633_05238

10. dehydroshikimate dehydratase, EC 4.2.1.118
   3-Dehydroshikimate → 3,4-Dihydroxybenzoate + H2O  (cytosol)
   Genes: PP_2554 or 12633_04107

11. protocatechuate 3 4 dioxygenase, EC 1.13.11.3
   3,4-Dihydroxybenzoate + O2 → Cis,cis-Butadiene-1,2,4-tricarboxylate + 2 H+  (cytosol)
   Genes: PP_4655 and PP_4656

12. 3 carboxy cis cis muconate cycloisomerase, EC 5.5.1.2
   Cis,cis-Butadiene-1,2,4-tricarboxylate + H+ → 4-Carboxymuconolactone  (cytosol)
   Genes: PP_1379

13. 4 carboxymuconolactone decarboxylase, EC 4.1.1.44
   4-Carboxymuconolactone + H+ → 5-Oxo-4,5-dihydrofuran-2-acetate + CO2  (cytosol)
   Genes: PP_1381

14. VanillinNAD oxidoreductase, EC 1.2.1.67
   H2O + Nicotinamide adenine dinucleotide + Vanillin → 2 H+ + Nicotinamide adenine dinucleotide - reduced + Vanillate  (cytosol)
   Genes: PP_3357

15. Vanillin NAD oxidoreductase 34dhbald, EC 1.2.1.67
   3,4-dihydroxybenzaldehyde + H2O + Nicotinamide adenine dinucleotide → 3,4-Dihydroxybenzoate + 2 H+ + Nicotinamide adenine dinucleotide - reduced  (cytosol)
   Genes: PP_3357

Genes: PP_3951, PP_3952, 31800_03943, PP_1381, pWW0_102, pWW0_101, pWW0_100, PP_3164, pWW0_099, PP_3166, PP_2426, 12633_05238, PP_2554, 12633_04107, PP_3715, PP_1379, PP_3714, 12633_04083, 12633_04444, PP_4655, PP_4656, PP_3357

Subsystem: Aromatic Compounds Degradation, B Ketoadipate pathway